One subsystem of BiGGr 562_30373, a genome-scale metabolic model of Escherichia coli (genome 562.30373): 24 reactions and 24 genes.
The model file names no subsystems; reactions are grouped by the subsystem or pathway that their identifiers have in BiGG, VMH, KEGG or MetaCyc, so a group may be only a fragment of its pathway.

- D-erythrose 4-phosphate(2-) + H2O + phosphonatoenolpyruvate -> 7-phospho-2-dehydro-3-deoxy-D-arabino-heptonate + phosphate in the cytosol. 3-deoxy-D-arabino-heptulosonate 7-phosphate synthetase (EC 2.5.1.54), encoded by APNONMDG_01067 or APNONMDG_02880 or APNONMDG_01919.
- 7-phospho-2-dehydro-3-deoxy-D-arabino-heptonate -> 3-dehydroquinate + phosphate in the cytosol. 3-dehydroquinate synthase (EC 4.2.3.4), encoded by APNONMDG_00317.
- 3-dehydroquinate -> 3-dehydroshikimate + H2O in the cytosol. 3-dehydroquinate dehydratase, irreversible (EC 4.2.1.10), encoded by APNONMDG_01934.
- 3-dehydroshikimate + hydron + NADPH(4-) <-> NADP(3-) + shikimate in the cytosol. shikimate dehydrogenase (EC 1.1.1.25, 1.1.1.282), encoded by APNONMDG_00428 or APNONMDG_01935.
- NADP(3-) + (-)-quinic acid -> 3-dehydroquinate + 2 hydron + NADPH(4-) in the cytosol. Quinate dehydrogenase (NADP), encoded by APNONMDG_01935.
- 1-(2-carboxylatophenylamino)-1-deoxy-D-ribulose 5-phosphate(3-) + hydron -> (1S,2R)-1-C-(indol-3-yl)glycerol 3-phosphate(2-) + CO2 + H2O in the cytosol. indole-3-glycerol-phosphate synthase (EC 4.1.1.48), encoded by APNONMDG_02340.
- (1S,2R)-1-C-(indol-3-yl)glycerol 3-phosphate(2-) -> glyceraldehyde 3-phosphate(2-) + 3H-indole in the cytosol. tryptophan synthase (indoleglycerol phosphate) (EC 4.1.2.8, 4.2.1.20), encoded by APNONMDG_02342 and APNONMDG_02341.
- H2O + L-tryptophan zwitterion <-> 3H-indole + ammonium + pyruvate in the cytosol. Tryptophanase (L-tryptophan) (EC 4.1.99.1), encoded by APNONMDG_04221.
- 3H-indole + L-serine -> H2O + L-tryptophan zwitterion in the cytosol. tryptophan synthase (indole) (EC 4.2.1.122, 4.2.1.20), encoded by APNONMDG_02342 and APNONMDG_02341.
- (1S,2R)-1-C-(indol-3-yl)glycerol 3-phosphate(2-) + L-serine -> glyceraldehyde 3-phosphate(2-) + H2O + L-tryptophan zwitterion in the cytosol. tryptophan synthase (indoleglycerol phosphate) (EC 4.2.1.20), encoded by APNONMDG_02342 and APNONMDG_02341.
- hydron + prephenate(2-) -> CO2 + H2O + keto-phenylpyruvate in the cytosol. prephenate dehydratase (EC 4.2.1.51, 4.2.1.91), encoded by APNONMDG_01069.
- 2-oxoglutarate(2-) + L-phenylalanine zwitterion <-> L-glutamate(1-) + keto-phenylpyruvate in the cytosol. phenylalanine transaminase (EC 2.6.1.1, 2.6.1.5, 2.6.1.57), encoded by APNONMDG_03888 or APNONMDG_02640 or APNONMDG_04168.
- 2-oxoglutarate(2-) + L-tyrosine <-> 3-(4-hydroxyphenyl)pyruvate + L-glutamate(1-) in the cytosol. tyrosine transaminase (EC 2.6.1.1, 2.6.1.5, 2.6.1.57), encoded by APNONMDG_03888 or APNONMDG_02640 or APNONMDG_04168.
- ATP(4-) + shikimate -> ADP(3-) + hydron + 3-phosphonatoshikimate(3-) in the cytosol. shikimate kinase (EC 2.7.1.71), encoded by APNONMDG_00316 or APNONMDG_03226.
- phosphonatoenolpyruvate + 3-phosphonatoshikimate(3-) <-> 5-O-(1-carboxylatovinyl)-3-phosphonatoshikimate + phosphate in the cytosol. 3-phosphoshikimate 1-carboxyvinyltransferase (EC 2.5.1.19), encoded by APNONMDG_02661.
- 5-O-(1-carboxylatovinyl)-3-phosphonatoshikimate -> chorismate(2-) + phosphate in the cytosol. chorismate synthase (EC 4.2.3.5), encoded by APNONMDG_01319.
- chorismate(2-) + L-glutamine -> anthranilate + L-glutamate(1-) + hydron + pyruvate in the cytosol. anthranilate synthase (EC 4.1.3.27), encoded by APNONMDG_02339 and APNONMDG_02338.
- anthranilate + 5-O-phosphonato-alpha-D-ribofuranosyl diphosphate(5-) -> diphosphate(3-) + N-(5-phosphonato-beta-D-ribosyl)anthranilate in the cytosol. anthranilate phosphoribosyltransferase (EC 2.4.2.18), encoded by APNONMDG_02339.
- N-(5-phosphonato-beta-D-ribosyl)anthranilate -> 1-(2-carboxylatophenylamino)-1-deoxy-D-ribulose 5-phosphate(3-) in the cytosol. phosphoribosylanthranilate isomerase (irreversible) (EC 5.3.1.24), encoded by APNONMDG_02340.
- acetyl-CoA(4-) + anthranilate -> N-acetylanthranilate + coenzyme A(4-) in the cytosol. acetyl-CoA:anthranilate acetyltransferase, encoded by APNONMDG_02137.
- chorismate(2-) -> prephenate(2-) in the cytosol. chorismate mutase (EC 5.4.99.5), encoded by APNONMDG_01069 or APNONMDG_01068.
- NAD(1-) + prephenate(2-) -> 3-(4-hydroxyphenyl)pyruvate + CO2 + NADH(2-) in the cytosol. prephenate dehydrogenase (EC 1.3.1.12), encoded by APNONMDG_01068.
- H2O + O(4)-phosphonatotyrosine(2-) -> phosphate + L-tyrosine in the periplasm. phospho-L-tyrosine phosphatase (periplasmic), encoded by APNONMDG_03886.
- NAD(1-) + (-)-quinic acid -> 3-dehydroquinate + 2 hydron + NADH(2-) in the cytosol. Quinate dehydrogenase (EC 1.1.1.24, 1.1.1.282), encoded by APNONMDG_01935.

Subsystem: Tyrosine, Tryptophan, and Phenylalanine Metabolism